tRNA charging in Streptococcus mutans UA159
Subsystem of Generated by homology with MetaCyc database (JunGeng/Microbiota-D3), a genome-scale metabolic model of Streptococcus mutans UA159. It holds 20 reactions and 22 genes.

1. lysinemdashtRNA ligase, EC 6.1.1.6
   ATP + L-lysine + LYS-tRNAs => AMP + Charged-LYS-tRNAs + diphosphate  (system)
   Genes: NP_721187.1

2. valinemdashtRNA ligase, EC 6.1.1.9
   ATP + L-valine + VAL-tRNAs => AMP + Charged-VAL-tRNAs + diphosphate  (system)
   Genes: NP_722092.1

3. histidinemdashtRNA ligase, EC 6.1.1.21
   ATP + L-histidine + HIS-tRNAs => AMP + Charged-HIS-tRNAs + diphosphate  (system)
   Genes: NP_722390.1

4. threoninemdashtRNA ligase, EC 6.1.1.3
   ATP + L-threonine + THR-tRNAs => AMP + Charged-THR-tRNAs + diphosphate  (system)
   Genes: NP_721923.1

5. glutamatemdashtRNA ligase;glutamyl-tRNAGlu synthetase, EC 6.1.1.17
   ATP + L-glutamate + GLT-tRNAs => AMP + Charged-GLT-tRNAs + diphosphate  (system)
   Genes: NP_720783.1

6. asparaginemdashtRNA ligase;asparaginyl-tRNA synthetase, EC 6.1.1.22
   L-asparagine + ASN-tRNAs + ATP => AMP + Charged-ASN-tRNAs + diphosphate  (system)
   Genes: NP_721682.1

7. methioninemdashtRNA ligase, EC 6.1.1.10
   ATP + ALA-tRNAs + L-methionine => AMP + Charged-MET-tRNAs + diphosphate  (system)
   Genes: NP_721973.1

8. isoleucinemdashtRNA ligase, EC 6.1.1.5
   ATP + L-isoleucine + ILE-tRNAs => AMP + Charged-ILE-tRNAs + diphosphate  (system)
   Genes: NP_720994.1

9. tryptophanmdashtRNA ligase, EC 6.1.1.2
   ATP + L-tryptophan + TRP-tRNAs => AMP + Charged-TRP-tRNAs + diphosphate  (system)
   Genes: NP_722441.1

10. aspartyl-tRNAAsp synthetase;aspartatemdashtRNA ligase;aspartyl-tRNA synthetase, EC 6.1.1.12
   ASP-tRNAs + ATP + L-aspartate => AMP + Charged-ASP-tRNAs + diphosphate  (system)
   Genes: NP_722141.1 or NP_722389.1

11. methioninemdashtRNA ligase, EC 6.1.1.10
   ATP + ALA-tRNAs + L-methionine => AMP + L-methionyl-tRNA(fMet) + diphosphate  (system)
   Genes: NP_721973.1

12. alaninemdashtRNA ligase, EC 6.1.1.7
   ALA-tRNAs + ATP + L-alanine => AMP + Charged-ALA-tRNAs + diphosphate  (system)
   Genes: NP_721078.1

13. phenylalaninemdashtRNA ligase, EC 6.1.1.20
   ATP + L-phenylalanine + PHE-tRNAs => AMP + Charged-PHE-tRNAs + diphosphate  (system)
   Genes: NP_721855.1 or NP_721857.1

14. leucinemdashtRNA ligase, EC 6.1.1.4
   ATP + L-leucine + LEU-tRNAs => AMP + Charged-LEU-tRNAs + diphosphate  (system)
   Genes: NP_722247.1

15. tyrosinemdashtRNA ligase, EC 6.1.1.1
   ATP + L-tyrosine + TYR-tRNAs => AMP + Charged-TYR-tRNAs + diphosphate  (system)
   Genes: NP_722290.1

16. glycinemdashtRNA ligase, EC 6.1.1.14
   ATP + glycine + GLY-tRNAs => AMP + Charged-GLY-tRNAs + diphosphate  (system)
   Genes: NP_720889.1 or NP_720890.1

17. L-serine:tRNASer ligase (AMP-forming);seryl-tRNAser synthetase, EC 6.1.1.11
   ATP + L-serine + SER-tRNAs => AMP + Charged-SER-tRNAs + diphosphate  (system)
   Genes: NP_722195.1

18. cysteinemdashtRNA ligase, EC 6.1.1.16
   ATP + L-cysteine + CYS-tRNAs => AMP + Charged-CYS-tRNAs + diphosphate  (system)
   Genes: NP_720628.1

19. argininemdashtRNA ligase, EC 6.1.1.19
   L-arginine + ARG-tRNAs + ATP => AMP + Charged-ARG-tRNAs + diphosphate  (system)
   Genes: NP_722386.1

20. prolinemdashtRNA ligase, EC 6.1.1.15
   ATP + L-proline + PRO-tRNAs => AMP + Charged-PRO-tRNAs + diphosphate  (system)
   Genes: NP_722104.1

Genes: NP_721187.1, NP_722092.1, NP_722390.1, NP_721923.1, NP_720783.1, NP_721682.1, NP_721973.1, NP_720994.1, NP_722441.1, NP_722141.1, NP_722389.1, NP_721078.1, NP_721855.1, NP_721857.1, NP_722247.1, NP_722290.1, NP_720889.1, NP_720890.1, NP_722195.1, NP_720628.1, NP_722386.1, NP_722104.1